One subsystem of MEint10152Balanced (celawson87/reverseEcology), a genome-scale metabolic model of an organism or community that the file does not name: 4 reactions and 2 genes.

- H2O + Glycerophosphoethanolamine -> Glycerol-3-phosphate + Aminoethanol in the cytoplasm. sn-Glycero-3-phosphoethanolamine glycerophosphohydrolase (EC 3.1.4.2, 3.1.4.46), encoded by kb|g.236126.CDS.907.
- ATP [cytoplasm] + H2O [cytoplasm] + Glycerol-3-phosphate [extracellular] -> H+ [cytoplasm] + ADP [cytoplasm] + Phosphate [cytoplasm] + Glycerol-3-phosphate [cytoplasm]. sn-Glycerol ABC transport (EC 3.6.3.20, 7.6.2.j), encoded by kb|g.236126.CDS.1619.
- H2O + Glycerophosphoglycerol -> Glycerol-3-phosphate + Glycerol in the cytoplasm. Glycerophosphodiester phosphodiesterase (Glycerophosphoglycerol) (EC 3.1.4.46), encoded by kb|g.236126.CDS.907.
- H2O + Glycerophosphocholine -> Glycerol-3-phosphate + Choline in the cytoplasm. sn-Glycero-3-phosphocholine glycerophosphohydrolase (EC 3.1.4.2, 3.1.4.46), encoded by kb|g.236126.CDS.907.

Genes: kb|g.236126.CDS.907, kb|g.236126.CDS.1619

Subsystem: Glycerol and Glycerol-3-phosphate Uptake and Utilization